C_acetobutylicum (DriesClose/Validation-PaRMMoSaHN): L-threonine biosynthesis
Organism: an organism or community that the file does not name
3 reactions and 2 genes.

1. ATP:L-homoserine O-phosphotransferase (rxn01300_c0), EC 2.7.1.39
   ATP + L-Homoserine => H+ + ADP + O-Phospho-L-homoserine  (cytosol)
   Genes: BCPNCO_06490
   KEGG R01771; MetaNetX MNXR100737

2. O-phospho-L-homoserine phosphate-lyase (adding water;L-threonine-forming) (rxn01069_c0), EC 4.2.3.1
   H2O + O-Phospho-L-homoserine <=> Phosphate + L-Threonine  (cytosol)
   Genes: BCPNCO_05285
   KEGG R01466; MetaNetX MNXR104846

3. O-Phospho-4-hydroxy-L-threonine phospho-lyase (adding water) (rxn03446_c0), EC 4.2.3.1
   H2O + 4-(Phosphonooxy)-threonine <=> Phosphate + 4-Hydroxy-L-threonine  (cytosol)
   Genes: BCPNCO_05285
   KEGG R05086; MetaNetX MNXR95024